Lactobacillus reuteri SD2112 (Tjmoutinho/Lactobacillus), a genome-scale metabolic model of Limosilactobacillus reuteri SD2112: subsystems with one or two reactions
The model file names no subsystems; reactions are grouped by the subsystem or pathway that their identifiers have in BiGG, VMH, KEGG or MetaCyc, so a group may be only a fragment of its pathway.

Sphingolipid metabolism
1. beta-D-Galactosyl-1,4-beta-D-glucosylceramide galactohydrolase (rxn11567_c), EC 3.2.1.23
   H2O + LacCer ⇌ Galactose + Glucocerebroside  (cytosol)
   Genes: 491077_._3_._peg_._1654
2. beta-D-Galactosyl-1,4-beta-D-glucosylceramide galactohydrolase (rxn02409_c), EC 3.2.1.23
   H2O + LacCer ⇌ beta D-Galactose + Glucocerebroside  (cytosol)
   Genes: 491077_._3_._peg_._1654

S-adenosyl-L-methionine cycle I
1. S-ribosylhomocysteine lyase (rxn05958_c), EC 4.4.1.21
   S-Ribosylhomocysteine → Homocysteine + 4-5-dihydroxy-2-3-pentanedione  (cytosol)
   Genes: 491077_._3_._peg_._1609

Methane metabolism
1. ATP:D-fructose-6-phosphate 1-phosphotransferase (rxn00545_c), EC 2.7.1.11
   ATP + D-fructose-6-phosphate ⇌ ADP + H+ + D-fructose-1,6-bisphosphate  (cytosol)
   Genes: 491077_._3_._peg_._1357 or 491077_._3_._peg_._1497
2. D-fructose-1,6-bisphosphate D-glyceraldehyde-3-phosphate-lyase (glycerone-phosphate-forming) (rxn00786_c), EC 4.1.2.13
   D-fructose-1,6-bisphosphate ⇌ Glycerone-phosphate + Glyceraldehyde3-phosphate  (cytosol)
   Genes: 491077_._3_._peg_._1092

Citrate cycle (TCA cycle)
1. acetyl-CoA:oxaloacetate C-acetyltransferase [(pro-S)-carboxymethyl-forming, ADP-phosphorylating] (rxn00257_c), EC 2.3.3.8
   ATP + CoA + Citrate ⇌ ADP + Phosphate + Acetyl-CoA + Oxaloacetate  (cytosol)
   Genes: 491077_._3_._peg_._1893
2. (S)-malate hydro-lyase (fumarate-forming) (rxn00799_c), EC 4.2.1.2
   L-Malate ⇌ H2O + Fumarate  (cytosol)
   Genes: 491077_._3_._peg_._1543

Ethylbenzene degradation
1. 2-Hydroxy-6-oxo-octa-2,4-dienoate acylhydrolase (rxn03667_c), EC 3.7.1.-
   H2O + 2-Hydroxy-6-oxo-octa-2,4-dienoate ⇌ H+ + Propionate + Oxopent-4-enoate  (cytosol)
   Genes: 491077_._3_._peg_._89

(aminomethyl)phosphonate degradation
1. diphosphate phosphohydrolase (rxn00001_c), EC 3.6.1.1
   H2O + PPi → 2 Phosphate + H+  (cytosol)
   Genes: 491077_._3_._peg_._1494

Phenylalanine, tyrosine and tryptophan biosynthesis
1. (1S,2R)-1-C-(indol-3-yl)glycerol 3-phosphate D-glyceraldehyde-3-phosphate-lyase (rxn01682_c), EC 4.1.2.8, 4.2.1.20
   Indoleglycerol phosphate ⇌ Glyceraldehyde3-phosphate + indol  (cytosol)
   Genes: 491077_._3_._peg_._103
2. L-serine hydro-lyase (adding indole; L-tryptophan-forming) (rxn00474_c), EC 4.2.1.122, 4.2.1.20
   L-Serine + indol → H2O + L-Tryptophan  (cytosol)
   Genes: 491077_._3_._peg_._103

Phosphonate and phosphinate metabolism
1. CTP:ethanolamine-phosphate cytidylyltransferase (rxn02961_c), EC 2.7.7.14
   CTP + Ciliatine ⇌ PPi + H+ + CMPciliatine  (cytosol)
   Genes: 491077_._3_._peg_._1239

Ascorbate and aldarate metabolism
1. galactarate hydro-lyase (5-dehydro-4-deoxy-D-glucarate-forming) (rxn03887_c), EC 4.2.1.42
   D-Mucic acid → H2O + 5-Dehydro-4-deoxy-D-glucarate  (cytosol)
   Genes: 491077_._3_._peg_._1620 or 491077_._3_._peg_._1621 or 491077_._3_._peg_._1994 or 491077_._3_._peg_._1995 or 491077_._3_._peg_._679
2. rxn07493 (rxn07493_c), EC 2.7.7.-, 2.7.7.69
   Phosphate + H+ + GDP-L-galactose ⇌ GDP + L-Galactose 1-phosphate  (cytosol)
   Genes: 491077_._3_._peg_._1411

Taurine and hypotaurine metabolism
1. ATP:acetate phosphotransferase (rxn00225_c), EC 2.7.2.1, 2.7.2.15
   ATP + Acetate ⇌ ADP + Acetylphosphate  (cytosol)
   Genes: 491077_._3_._peg_._1667 or 491077_._3_._peg_._72
2. acetyl-CoA:phosphate acetyltransferase (rxn00173_c), EC 2.3.1.8
   Phosphate + Acetyl-CoA ⇌ CoA + Acetylphosphate  (cytosol)
   Genes: 491077_._3_._peg_._1068

pyruvate fermentation to opines
1. N-(D-1-carboxyethyl)-beta-alanine:NAD+ oxidoreductase (beta-alanine-forming) (rxn00655_c), EC 1.5.1.26
   H2O + NAD + beta-Alanopine ⇌ NADH + Pyruvate + H+ + beta-Alanine  (cytosol)
   Genes: 491077_._3_._peg_._1408

L-proline biosynthesis II (from arginine)
1. L-Citrulline N5-carbamoyldihydrolase (rxn00465_c), EC 3.5.1.20
   H2O + 2 H+ + Citrulline ⇌ CO2 + NH3 + Ornithine  (cytosol)
   Genes: 491077_._3_._peg_._747 or 491077_._3_._peg_._748

Steroid biosynthesis
1. rxn07312 (rxn07312_c), EC 2.1.1.41
   S-Adenosyl-L-methionine + Cycloartenol ⇌ S-Adenosyl-homocysteine + H+ + 24-Methylenecycloartanol  (cytosol)
   Genes: 491077_._3_._peg_._1409
2. S-Adenosyl-L-methionine:zymosterol C-methyltransferase (rxn03063_c), EC 2.1.1.41
   S-Adenosyl-L-methionine + Zymosterol ⇌ S-Adenosyl-homocysteine + H+ + Fecosterol  (cytosol)
   Genes: 491077_._3_._peg_._1409

fructan biosynthesis
1. sucrose:sucrose 1'-beta-D-fructosyltransferase (rxn00012_c), EC 2.4.1.99
   2 Sucrose ⇌ D-Glucose + 1F-beta-D-Fructosylsucrose  (cytosol)
   Genes: 491077_._3_._peg_._504 or 491077_._3_._peg_._952

glycerol degradation I
1. glycerol transport in/out via diffusion reversible (rxn05581_c)
   Glycerol [cytosol] ⇌ Glycerol [extracellular]
   Genes: 491077_._3_._peg_._54

citrate lyase activation
1. ATP:3'-dephospho-CoA 5-triphosphoribosyltransferase (rxn09320_c), EC 2.4.2.52, 2.7.8.25
   ATP + Dephospho-CoA ⇌ Adenine + 2'-(5''-triphosphoribosyl)-3'-dephospho-CoA  (cytosol)
   Genes: 491077_._3_._peg_._923

Clavulanic acid biosynthesis
1. rxn03762 (rxn03762_c), EC 2.5.1.66
   L-Arginine + Glyceraldehyde3-phosphate ⇌ Phosphate + H+ + L-N2-(2-Carboxyethyl)arginine  (cytosol)
   Genes: 491077_._3_._peg_._1084 or 491077_._3_._peg_._936

Carbon fixation in photosynthetic organisms
1. Sedoheptulose 1,7-bisphosphate D-glyceraldehyde-3-phosphate-lyase (rxn01334_c), EC 4.1.2.-, 4.1.2.13
   Sedoheptulose 1,7-bisphosphate ⇌ Glycerone-phosphate + D-Erythrose4-phosphate  (cytosol)
   Genes: 491077_._3_._peg_._1092
2. D-fructose-6-phosphate D-erythrose-4-phosphate-lyase (adding phosphate; acetyl-phosphate-forming) (rxn00548_c), EC 4.1.2.22
   Phosphate + D-fructose-6-phosphate → H2O + Acetylphosphate + D-Erythrose4-phosphate  (cytosol)
   Genes: 491077_._3_._peg_._128

Aminobenzoate degradation
1. Acylamide aminohydrolase (rxn03869_c), EC 3.5.1.4
   H2O + Benzamide → NH3 + Benzoate  (cytosol)
   Genes: 491077_._3_._peg_._1014
2. rxn07622 (rxn07622_c), EC 3.7.1.-
   H2O + Dihydrophloroglucinol ⇌ H+ + 3-Hydroxy-5-oxohexanoate  (cytosol)
   Genes: 491077_._3_._peg_._89

acetyl-CoA fermentation to butanoate II
1. (S)-3-Hydroxybutanoyl-CoA:NADP+ oxidoreductase (rxn03861_c), EC 1.1.1.157, 1.1.1.36
   NADP + 3-Hydroxybutanoyl-CoA ⇌ NADPH + 2 H+ + Acetoacetyl-CoA  (cytosol)
   Genes: 491077_._3_._peg_._365

Synthesis and degradation of ketone bodies
1. acetyl-CoA:acetoacetyl-CoA C-acetyltransferase (thioester-hydrolysing, carboxymethyl-forming) (rxn01454_c), EC 2.3.3.10, 4.1.3.5
   H2O + Acetyl-CoA + Acetoacetyl-CoA → CoA + H+ + HMG-CoA  (cytosol)
   Genes: 491077_._3_._peg_._699

1,3-propanediol biosynthesis (engineered)
1. D-glucose transport in via proton symport (rxn05573_c)
   D-Glucose [extracellular] + H+ [extracellular] ⇌ D-Glucose [cytosol] + H+ [cytosol]
   Genes: 491077_._3_._peg_._877

Ether lipid metabolism
1. rxn07261 (rxn07261_c), EC 2.7.8.1
   CMP + 2 H+ + Plasmenylethanolamine ⇌ CDPethanolamine + 1-Alkenyl-2-acylglycerol  (cytosol)
   Genes: 491077_._3_._peg_._785
2. CDPethanolamine:1-alkyl-2-acylglycerol ethanolaminephosphotransferase (rxn07100_c), EC 2.7.8.1
   CDPethanolamine + 1-Alkyl-2-acylglycerol ⇌ CMP + 2 H+ + 1-Alkyl-2-acylglycerophosphoethanolamine  (cytosol)
   Genes: 491077_._3_._peg_._785

Lipoic acid metabolism
1. ATP:lipoate adenylyltransferase (rxn07584_c), EC 2.7.7.63
   ATP + Lipoate ⇌ PPi + Lipoyl-AMP  (cytosol)
   Genes: 491077_._3_._peg_._134

Tyrosine metabolism
1. S-Adenosyl-L-methionine:tyramine N-methyltransferase (rxn01717_c), EC 2.1.1.27
   S-Adenosyl-L-methionine + Tyramine ⇌ S-Adenosyl-homocysteine + H+ + N-Methyltyramine  (cytosol)
   Genes: 491077_._3_._peg_._86
2. 3,4-Dihydroxyphenylethyleneglycol:NAD+ oxidoreductase (rxn03333_c), EC 1.1.1.1
   NAD + 3,4-Dihydroxyphenylethyleneglycol ⇌ NADH + H+ + 3,4-Dihydroxymandelaldehyde  (cytosol)
   Genes: 491077_._3_._peg_._669 or 491077_._3_._peg_._989

succinoglycan biosynthesis
1. UDP galactose:undecaprenyl-phosphate galactose phosphotransferase (rxn01119_c), EC 2.7.8.6
   UDP-galactose + Undecaprenylphosphate ⇌ UMP + alpha-D-Galactosyl-diphosphoundecaprenol  (cytosol)
   Genes: 491077_._3_._peg_._469

DDT degradation
1. rxn06905 (rxn06905_c), EC 3.7.1.-
   H2O + 6-Oxo-2-hydroxy-7-(4'-chlorophenyl)-3,8,8-trichloroocta-2E,4E,7E- trienoate ⇌ H+ + 2-(4'-Chlorophenyl)-3,3-dichloropropenoate + 2-Hydroxy-3-chloropenta-2,4-dienoate  (cytosol)
   Genes: 491077_._3_._peg_._89

Chloroalkane and chloroalkene degradation
1. trans-3-Chloro-2-propene-1-ol:NAD+ oxidoreductase (rxn14054_c), EC 1.1.1.1
   NAD + trans-3-Chloro-2-propene-1-ol ⇌ NADH + H+ + 3-Chloroallyl aldehyde  (cytosol)
   Genes: 491077_._3_._peg_._669 or 491077_._3_._peg_._989
2. cis-3-Chloro-2-propene-1-ol:NAD+ oxidoreductase (rxn14089_c), EC 1.1.1.1
   NAD + cis-3-Chloro-2-propene-1-ol ⇌ NADH + H+ + cis-3-Chloroallyl aldehyde  (cytosol)
   Genes: 491077_._3_._peg_._669 or 491077_._3_._peg_._989

Flavone and flavonol biosynthesis
1. S-Adenosyl-L-methionine:5,7,4'-trihydroxyflavone 4'-O-methyltransferase (rxn02548_c), EC 2.1.1.75
   S-Adenosyl-L-methionine + Apigenin ⇌ S-Adenosyl-homocysteine + H+ + Acacetin  (cytosol)
   Genes: 491077_._3_._peg_._390

Glyoxylate and dicarboxylate metabolism
1. Oxalate:CoA ligase (AMP-forming) (rxn01135_c), EC 6.2.1.8
   ATP + CoA + Oxalate ⇌ PPi + AMP + Oxalyl-CoA  (cytosol)
   Genes: 491077_._3_._peg_._83
2. glycine synthase (rxn00908_c), EC 1.4.4.2, 1.8.1.4, 2.1.2.10
   NAD + Glycine + Tetrahydrofolate ⇌ NADH + CO2 + NH3 + 5-10-Methylenetetrahydrofolate  (cytosol)
   Genes: 491077_._3_._peg_._411

rubber biosynthesis
1. Farnesyl diphosphate:Isopentenyl diphosphate farnesyl cistransferase (rxn03843_c), EC 2.5.1.-
   Isopentenyldiphosphate + Farnesyldiphosphate → PPi + H+ + trans,trans,cis-Geranylgeranyl diphosphate  (cytosol)
   Genes: 491077_._3_._peg_._711

beta-Alanine metabolism
1. beta-alanyl-CoA ammonia-lyase (acryloyl-CoA-forming) (rxn02182_c), EC 4.3.1.6
   beta-Alanyl-CoA ⇌ NH3 + Acrylyl-CoA  (cytosol)
   Genes: 491077_._3_._peg_._750

Nitrogen metabolism
1. nitrite:NADP+ oxidoreductase (rxn00572_c), EC 1.7.1.2, 1.7.1.3
   H2O + NADP + Nitrite ⇌ NADPH + H+ + Nitrate  (cytosol)
   Genes: 491077_._3_._peg_._325

sophoraflavanone G biosynthesis
1. dimethylallyl-diphosphate:leachianone-G 2''-dimethylallyltransferase (rxn14090_c), EC 2.5.1.71
   DMAPP + Leachianone G ⇌ PPi + H+ + Sophoraflavanone G  (cytosol)
   Genes: 491077_._3_._peg_._1271

heterolactic fermentation
1. rxn11040 (rxn11040_c), EC 1.1.1.343, 1.1.1.44
   NAD + 6-Phospho-D-gluconate ⇌ NADH + CO2 + D-Ribulose5-phosphate  (cytosol)
   Genes: 491077_._3_._peg_._40

ATP biosynthesis
1. F(1)-ATPase (rxn10042_c), EC 3.6.3.14, 7.1.2.2
   ADP [cytosol] + Phosphate [cytosol] + 4 H+ [extracellular] ⇌ H2O [cytosol] + ATP [cytosol] + 3 H+ [cytosol]
   Genes: 491077_._3_._peg_._931 and 491077_._3_._peg_._932 and 491077_._3_._peg_._933 and 491077_._3_._peg_._934

adenosylcobalamin biosynthesis II (aerobic)
1. S-adenosyl-L-methionine:uroporphyrinogen-III C-methyltransferase (rxn05005_c), EC 2.1.1.107
   S-Adenosyl-L-methionine + UroporphyrinogenIII ⇌ S-Adenosyl-homocysteine + H+ + Precorrin 1  (cytosol)
   Genes: 491077_._3_._peg_._92
2. S-adenosyl-L-methionine:precorrin-1 C-methyltransferase (rxn05006_c), EC 2.1.1.107
   S-Adenosyl-L-methionine + Precorrin 1 ⇌ S-Adenosyl-homocysteine + Precorrin 2  (cytosol)
   Genes: 491077_._3_._peg_._92

D-Alanine metabolism
1. alanine racemase (rxn00283_c), EC 5.1.1.1
   L-Alanine ⇌ D-Alanine  (cytosol)
   Genes: 491077_._3_._peg_._1106 or (491077_._3_._peg_._518 or 491077_._3_._peg_._950)
2. D-AlanineD-Alanine ligase (ADP-forming) (rxn00851_c), EC 6.3.2.4
   ATP + 2 D-Alanine → ADP + Phosphate + H+ + Ala-Ala  (cytosol)

Dioxin degradation
1. 2-Hydroxy-6-oxo-(2'-aminophenyl)-hexa-2,4-dienoate benzoylhydrolase (rxn03666_c), EC 3.7.1.-, 3.7.1.13
   H2O + 2-Hydroxy-6-oxo-(2'-aminophenyl)-hexa-2,4-dienoate ⇌ H+ + Anthranilate + Oxopent-4-enoate  (cytosol)
   Genes: 491077_._3_._peg_._89

Lipopolysaccharide biosynthesis
1. CTP:3-deoxy-D-manno-octulosonate cytidylyltransferase (rxn02405_c), EC 2.7.7.38
   CTP + KDO → PPi + H+ + CMP-KDO  (cytosol)
   Genes: 491077_._3_._peg_._712

superpathway of methylglyoxal degradation
1. D-lactate dehydrogenase (rxn08783_c), EC 1.1.-.-, 1.1.2.4, 1.1.5.-
   D-Lactate + Ubiquinone-8 → Pyruvate + Ubiquinol-8  (cytosol)
   Genes: 491077_._3_._peg_._120 or 491077_._3_._peg_._181 or 491077_._3_._peg_._301 or 491077_._3_._peg_._706

aerobic respiration I (cytochrome c)
1. dihydronicotinamide adenine dinucleotide-coenzyme Q reductase (rxn08975_c), EC 1.6.5.2, 1.6.5.3, 1.6.5.9
   NADH + H+ + Ubiquinone-8 → NAD + Ubiquinol-8  (cytosol)
   Genes: 491077_._3_._peg_._1720

dibenzothiophene desulfurization
1. 2'-hydroxybiphenyl-2-sulfinate sulfohydrolase (rxn05060_c), EC 3.13.1.3
   H2O + 2'-Hydroxybiphenyl-2-sulfinate ⇌ Sulfite + 2-Biphenylol  (cytosol)
   Genes: 491077_._3_._peg_._337

lactose degradation II
1. 3-Ketolactose galactohydrolase (rxn03273_c), EC 3.2.1.23
   H2O + 3-Ketolactose ⇌ beta-D-Glucose + 3-Keto-beta-D-galactose  (cytosol)
   Genes: 491077_._3_._peg_._1654

Toluene degradation
1. (3S)-3-Hydroxyacyl-CoA:NAD+ oxidoreductase (rxn03860_c), EC 1.1.1.35
   NAD + (Hydroxymethylphenyl)succinyl-CoA ⇌ NADH + H+ + Benzoylsuccinyl-CoA  (cytosol)
   Genes: 491077_._3_._peg_._365

Carotenoid biosynthesis
1. violaxanthin-neoxanthin isomerase (epoxide-opening) (rxn04757_c), EC 5.3.99.9
   Violaxanthin ⇌ Neoxanthin  (cytosol)
   Genes: 491077_._3_._peg_._414 or 491077_._3_._peg_._959
2. violaxanthin-neoxanthin isomerase (epoxide-opening) (rxn04760_c), EC 5.3.99.9
   9'-cis-Neoxanthin ⇌ 9-cis-Violaxanthin  (cytosol)
   Genes: 491077_._3_._peg_._414 or 491077_._3_._peg_._959

Cyanoamino acid metabolism
1. (Z)-phenylacetaldehyde-oxime hydro-lyase (rxn07454_c), EC 4.99.1.7
   (Z)-Phenylacetaldehyde oxime ⇌ H2O + Benzyl cyanide  (cytosol)
   Genes: 491077_._3_._peg_._1106

Metabolism of xenobiotics by cytochrome P450
1. Trichloroethanol:NAD+ oxidoreductase (rxn04908_c), EC 1.1.1.1
   NADH + H+ + Chloral hydrate ⇌ H2O + NAD + Trichloroethanol  (cytosol)
   Genes: 491077_._3_._peg_._669 or 491077_._3_._peg_._989

Glycosphingolipid biosynthesis - ganglio series
1. CMP-N-acetylneuraminate:alpha-N-acetylneuraminyl-2,3-beta-D-galactoside alpha-2,8-N-acetylneuraminyltransferase (rxn06735_c), EC 2.4.99.8
   CMP-N-acetylneuraminate + GM3 ⇌ CMP + H+ + GD3  (cytosol)
   Genes: 491077_._3_._peg_._1295
2. D-Galactosyl-N-acetyl-D-galactosaminyl-(N-acetylneuraminyl)-D- galactosyl-D-glucosylceramide galactohydrolase (rxn11612_c), EC 3.2.1.23
   H2O + GM1 ⇌ Galactose + GM2  (cytosol)
   Genes: 491077_._3_._peg_._1654

L-methionine salvage from L-homocysteine
1. S-methylmethionine homocysteine transmethylase (rxn08703_c), EC 2.1.1.10
   Homocysteine + S-Methyl-L-methionine ⇌ 2 L-Methionine + H+  (cytosol)
   Genes: 491077_._3_._peg_._1860

Zeatin biosynthesis
1. 2-Isopentenyl-diphosphate:ATP delta2-isopentenyltransferase (rxn07841_c), EC 2.5.1.-, 2.5.1.112
   ATP + DMAPP ⇌ PPi + H+ + Isopentenyl-ATP  (cytosol)
   Genes: 491077_._3_._peg_._1370
2. 2-Isopentenyl-diphosphate:ADP delta2-isopentenyltransferase (rxn07842_c), EC 2.5.1.-, 2.5.1.112
   ADP + DMAPP ⇌ PPi + H+ + Isopentenyl-ADP  (cytosol)
   Genes: 491077_._3_._peg_._1370

L-lysine biosynthesis V
1. rxn04658 (rxn04658_c), EC 1.2.1.-
   NADPH + H+ + N2-Acetyl-L-aminoadipyl-delta-phosphate → NADP + Phosphate + N2-Acetyl-L-aminoadipate semialdehyde  (cytosol)
   Genes: 491077_._3_._peg_._815

Drug metabolism - other enzymes
1. 5-fluorouridine monophosphate:diphosphate phospho-alpha-D-ribosyl-transferase (rxn11759_c), EC 2.4.2.10
   PRPP + 5-FU ⇌ PPi + 5-Fluorouridine monophosphate  (cytosol)
   Genes: 491077_._3_._peg_._409
2. 5'-deoxy-5-fluorocytidine aminohydrolase (rxn11749_c), EC 3.5.4.5
   H2O + H+ + 5'-Deoxy-5-fluorocytidine ⇌ NH3 + Doxifluridine  (cytosol)
   Genes: 491077_._3_._peg_._1292

Styrene degradation
1. AMID5 (rxn03839_c), EC 3.5.1.4
   H2O + Acrylamide → NH3 + Acrylate  (cytosol)
   Genes: 491077_._3_._peg_._1014

C5-Branched dibasic acid metabolism
1. methyloxaloacetate carboxy-lyase (2-oxobutanoate-forming) (rxn00736_c), EC 4.1.1.3
   CO2 + 2-Oxobutyrate ⇌ H+ + Methyloxaloacetate  (cytosol)
   Genes: 491077_._3_._peg_._1812

sedoheptulose bisphosphate bypass
1. ATP:Sedoheptulose 7-phosphate 1-phosphotransferase (rxn01343_c), EC 2.7.1.11
   ATP + Sedoheptulose7-phosphate ⇌ ADP + H+ + Sedoheptulose 1,7-bisphosphate  (cytosol)
   Genes: 491077_._3_._peg_._1357 or 491077_._3_._peg_._1497

pentose phosphate pathway (oxidative branch) I
1. D-glucose-6-phosphate:NADP+ 1-oxidoreductase (rxn00604_c), EC 1.1.1.363, 1.1.1.49
   NADP + D-glucose-6-phosphate ⇌ NADPH + H+ + 6-phospho-D-glucono-1-5-lactone  (cytosol)
   Genes: 491077_._3_._peg_._41

2'-deoxymugineic acid phytosiderophore biosynthesis
1. S-adenosyl-L-methionine:S-adenosyl-L-methionine 3-amino-3-carboxypropyltransferase (rxn00055_c), EC 2.5.1.43
   3 S-Adenosyl-L-methionine ⇌ 4 H+ + 3 5-Methylthioadenosine + Nicotianamine  (cytosol)
   Genes: 491077_._3_._peg_._14

superpathway of pentose and pentitol degradation
1. D-Arabinonate hydro-lyase (rxn02172_c), EC 4.2.1.5
   D-Arabinonate ⇌ H2O + 2-Dehydro-3-deoxy-D-xylonate  (cytosol)
   Genes: 491077_._3_._peg_._1573

poly(ribitol phosphate) wall teichoic acid biosynthesis I (B. subtilis)
1. UDP-N-acetyl-D-mannosamine:N-acetyl-beta-D-glucosaminyldiphosphoundecaprenol beta-1,4-N-acetylmannosaminyltransferase (rxn03852_c), EC 2.4.1.187
   UDP-N-acetyl-D-mannosamine + Undecaprenyl diphospho N-acetyl-glucosamine → UDP + N-Acetyl-beta-D-mannosaminyl-1,4-N-acetyl-D- glucosaminyldiphosphoundecaprenol  (cytosol)

L-isoleucine degradation I
1. (S)-3-methyl-2-oxopentanoate:NAD+ 2-oxidoreductase (CoA-methylbutanoylating) (rxn02269_c), EC 1.2.1.-, 1.2.1.25
   NAD + CoA + 3MOP → NADH + CO2 + 2-Methylbutyryl-CoA  (cytosol)

enterobacterial common antigen biosynthesis
1. UDP-N-acetyl-D-glucosamine:undecaprenyl-phosphate N-acetyl-D-glucosamine phosphotransferase (rxn08040_c), EC 2.7.8.33
   UDP-N-acetylglucosamine + Undecaprenylphosphate → UMP + Undecaprenyl diphospho N-acetyl-glucosamine  (cytosol)